pso_input (HerbertYao/algal-pcFBA): Reactions with no subsystem (part 23 of 32)
Organism: Chlamydomonas reinhardtii
10918 reactions and 379 genes.

reaction | equation | compartment | EC | gene rule | PMID
enzymeForm_G6PA_pi_th_cplx_x(1297) | 2.09148 cplx_x(1297) → enzyme_G6PA_pi [th] | several | - | - | -
enzymeForm_G6PA_pi_th_rev_cplx_x(1297) | 2.09148 cplx_x(1297) → enzyme_G6PA_pi_th_rev | several | - | - | -
enzymeForm_G6PB_pi_th_cplx_x(1297) | 2.09148 cplx_x(1297) → enzyme_G6PB_pi [th] | several | - | - | -
enzymeForm_G6PB_pi_th_rev_cplx_x(1297) | 2.09148 cplx_x(1297) → enzyme_G6PB_pi_th_rev | several | - | - | -
cplxForm_x(1293) | protein_Cre02.g106200.t1.2 → cplx_x(1293) | several | - | - | -
enzymeForm_3PG_pi_thr_cplx_x(1293) | 1.64595 cplx_x(1293) → enzyme_3PG_pi_thr | several | - | - | -
enzymeForm_3PG_pi_thr_rev_cplx_x(1293) | 1.64595 cplx_x(1293) → enzyme_3PG_pi_thr_rev | several | - | - | -
enzymeForm_DHAP_pi_thr_cplx_x(1293) | 1.64595 cplx_x(1293) → enzyme_DHAP_pi_thr | several | - | - | -
enzymeForm_DHAP_pi_thr_rev_cplx_x(1293) | 1.64595 cplx_x(1293) → enzyme_DHAP_pi_thr_rev | several | - | - | -
enzymeForm_G1P_pi_th_cplx_x(1293) | 1.64595 cplx_x(1293) → enzyme_G1P_pi [th] | several | - | - | -
enzymeForm_G1P_pi_th_rev_cplx_x(1293) | 1.64595 cplx_x(1293) → enzyme_G1P_pi_th_rev | several | - | - | -
enzymeForm_G3P_pi_thr_cplx_x(1293) | 1.64595 cplx_x(1293) → enzyme_G3P_pi_thr | several | - | - | -
enzymeForm_G3P_pi_thr_rev_cplx_x(1293) | 1.64595 cplx_x(1293) → enzyme_G3P_pi_thr_rev | several | - | - | -
enzymeForm_G6PA_pi_th_cplx_x(1293) | 1.64595 cplx_x(1293) → enzyme_G6PA_pi [th] | several | - | - | -
enzymeForm_G6PA_pi_th_rev_cplx_x(1293) | 1.64595 cplx_x(1293) → enzyme_G6PA_pi_th_rev | several | - | - | -
enzymeForm_G6PB_pi_th_cplx_x(1293) | 1.64595 cplx_x(1293) → enzyme_G6PB_pi [th] | several | - | - | -
enzymeForm_G6PB_pi_th_rev_cplx_x(1293) | 1.64595 cplx_x(1293) → enzyme_G6PB_pi_th_rev | several | - | - | -
enzymeForm_PEPPIth_cplx_x(1293) | 1.64595 cplx_x(1293) → enzyme_PEPPIth | several | - | - | -
enzymeForm_PEPPIth_rev_cplx_x(1293) | 1.64595 cplx_x(1293) → enzyme_PEPPIth_rev | several | - | - | -
cplxForm_x(1294) | protein_Cre08.g363600.t1.2 → cplx_x(1294) | several | - | - | -
enzymeForm_3PG_pi_thr_cplx_x(1294) | 1.44473 cplx_x(1294) → enzyme_3PG_pi_thr | several | - | - | -
enzymeForm_3PG_pi_thr_rev_cplx_x(1294) | 1.44473 cplx_x(1294) → enzyme_3PG_pi_thr_rev | several | - | - | -
enzymeForm_DHAP_pi_thr_cplx_x(1294) | 1.44473 cplx_x(1294) → enzyme_DHAP_pi_thr | several | - | - | -
enzymeForm_DHAP_pi_thr_rev_cplx_x(1294) | 1.44473 cplx_x(1294) → enzyme_DHAP_pi_thr_rev | several | - | - | -
enzymeForm_G1P_pi_th_cplx_x(1294) | 1.44473 cplx_x(1294) → enzyme_G1P_pi [th] | several | - | - | -
enzymeForm_G1P_pi_th_rev_cplx_x(1294) | 1.44473 cplx_x(1294) → enzyme_G1P_pi_th_rev | several | - | - | -
enzymeForm_G3P_pi_thr_cplx_x(1294) | 1.44473 cplx_x(1294) → enzyme_G3P_pi_thr | several | - | - | -
enzymeForm_G3P_pi_thr_rev_cplx_x(1294) | 1.44473 cplx_x(1294) → enzyme_G3P_pi_thr_rev | several | - | - | -
enzymeForm_G6PA_pi_th_cplx_x(1294) | 1.44473 cplx_x(1294) → enzyme_G6PA_pi [th] | several | - | - | -
enzymeForm_G6PA_pi_th_rev_cplx_x(1294) | 1.44473 cplx_x(1294) → enzyme_G6PA_pi_th_rev | several | - | - | -
enzymeForm_G6PB_pi_th_cplx_x(1294) | 1.44473 cplx_x(1294) → enzyme_G6PB_pi [th] | several | - | - | -
enzymeForm_G6PB_pi_th_rev_cplx_x(1294) | 1.44473 cplx_x(1294) → enzyme_G6PB_pi_th_rev | several | - | - | -
cplxForm_x(1295) | protein_Cre09.g415900.t1.2 → cplx_x(1295) | several | - | - | -
enzymeForm_3PG_pi_thr_cplx_x(1295) | 1.57574 cplx_x(1295) → enzyme_3PG_pi_thr | several | - | - | -
enzymeForm_3PG_pi_thr_rev_cplx_x(1295) | 1.57574 cplx_x(1295) → enzyme_3PG_pi_thr_rev | several | - | - | -
enzymeForm_DHAP_pi_thr_cplx_x(1295) | 1.57574 cplx_x(1295) → enzyme_DHAP_pi_thr | several | - | - | -
enzymeForm_DHAP_pi_thr_rev_cplx_x(1295) | 1.57574 cplx_x(1295) → enzyme_DHAP_pi_thr_rev | several | - | - | -
enzymeForm_G1P_pi_th_cplx_x(1295) | 1.57574 cplx_x(1295) → enzyme_G1P_pi [th] | several | - | - | -
enzymeForm_G1P_pi_th_rev_cplx_x(1295) | 1.57574 cplx_x(1295) → enzyme_G1P_pi_th_rev | several | - | - | -
enzymeForm_G3P_pi_thr_cplx_x(1295) | 1.57574 cplx_x(1295) → enzyme_G3P_pi_thr | several | - | - | -
enzymeForm_G3P_pi_thr_rev_cplx_x(1295) | 1.57574 cplx_x(1295) → enzyme_G3P_pi_thr_rev | several | - | - | -
enzymeForm_G6PA_pi_th_cplx_x(1295) | 1.57574 cplx_x(1295) → enzyme_G6PA_pi [th] | several | - | - | -
enzymeForm_G6PA_pi_th_rev_cplx_x(1295) | 1.57574 cplx_x(1295) → enzyme_G6PA_pi_th_rev | several | - | - | -
enzymeForm_G6PB_pi_th_cplx_x(1295) | 1.57574 cplx_x(1295) → enzyme_G6PB_pi [th] | several | - | - | -
enzymeForm_G6PB_pi_th_rev_cplx_x(1295) | 1.57574 cplx_x(1295) → enzyme_G6PB_pi_th_rev | several | - | - | -
cplxForm_x(1298) | protein_Cre07.g339554.t1.2 → cplx_x(1298) | several | - | - | -
enzymeForm_ACCOAth_cplx_x(1298) | 0.961352 cplx_x(1298) → enzyme_ACCOAth | several | - | - | -
enzymeForm_ACCOAth_rev_cplx_x(1298) | 0.961352 cplx_x(1298) → enzyme_ACCOAth_rev | several | - | - | -
enzymeForm_ACCOAtx_cplx_x(1298) | 0.961352 cplx_x(1298) → enzyme_ACCOAtx | several | - | - | -
enzymeForm_ACCOAtx_rev_cplx_x(1298) | 0.961352 cplx_x(1298) → enzyme_ACCOAtx_rev | several | - | - | -
enzymeForm_ACCOAtm_cplx_x(1298) | 0.961352 cplx_x(1298) → enzyme_ACCOAtm | several | - | - | -
enzymeForm_ACCOAtm_rev_cplx_x(1298) | 0.961352 cplx_x(1298) → enzyme_ACCOAtm_rev | several | - | - | -
enzymeForm_Tr_ACCOAth_c_chl_cplx_x(1298) | 0.961352 cplx_x(1298) → enzyme_Tr_ACCOAth_c_chl | several | - | - | -
enzymeForm_Tr_ACCOAth_c_chl_rev_cplx_x(1298) | 0.961352 cplx_x(1298) → enzyme_Tr_ACCOAth_c_chl_rev | several | - | - | -
cplxForm_x(1299) | protein_Cre17.g713350.t1.2 → cplx_x(1299) | several | - | - | -
enzymeForm_AKGMALth_cplx_x(1299) | 1.11953 cplx_x(1299) → enzyme_AKGMALth | several | - | - | -
enzymeForm_AKGMALth_rev_cplx_x(1299) | 1.11953 cplx_x(1299) → enzyme_AKGMALth_rev | several | - | - | -
enzymeForm_MALGLUth_cplx_x(1299) | 1.11953 cplx_x(1299) → enzyme_MALGLUth | several | - | - | -
enzymeForm_MALGLUth_rev_cplx_x(1299) | 1.11953 cplx_x(1299) → enzyme_MALGLUth_rev | several | - | - | -
cplxForm_x(1300) | protein_Cre06.g286250.t1.2 → cplx_x(1300) | several | - | - | -
enzymeForm_AMETt2h_cplx_x(1300) | 1.72913 cplx_x(1300) → enzyme_AMETt2h | several | - | - | -
enzymeForm_AMETt2h_rev_cplx_x(1300) | 1.72913 cplx_x(1300) → enzyme_AMETt2h_rev | several | - | - | -
enzymeForm_AMETt2m_cplx_x(1300) | 1.72913 cplx_x(1300) → enzyme_AMETt2m | several | - | - | -
enzymeForm_AMETt2m_rev_cplx_x(1300) | 1.72913 cplx_x(1300) → enzyme_AMETt2m_rev | several | - | - | -
cplxForm_x(1301) | protein_Cre10.g456400.t1.1 → cplx_x(1301) | several | - | - | -
enzymeForm_ASPNA1th_cplx_x(1301) | 0.898534 cplx_x(1301) → enzyme_ASPNA1th | several | - | - | -
enzymeForm_ASPNA1th_rev_cplx_x(1301) | 0.898534 cplx_x(1301) → enzyme_ASPNA1th_rev | several | - | - | -
enzymeForm_GLUNA1th_cplx_x(1301) | 0.898534 cplx_x(1301) → enzyme_GLUNA1th | several | - | - | -
enzymeForm_GLUNA1th_rev_cplx_x(1301) | 0.898534 cplx_x(1301) → enzyme_GLUNA1th_rev | several | - | - | -
enzymeForm_ASPNA1tm_cplx_x(1301) | 0.898534 cplx_x(1301) → enzyme_ASPNA1tm | several | - | - | -
enzymeForm_ASPNA1tm_rev_cplx_x(1301) | 0.898534 cplx_x(1301) → enzyme_ASPNA1tm_rev | several | - | - | -
enzymeForm_GLUNA1tm_cplx_x(1301) | 0.898534 cplx_x(1301) → enzyme_GLUNA1tm | several | - | - | -
enzymeForm_GLUNA1tm_rev_cplx_x(1301) | 0.898534 cplx_x(1301) → enzyme_GLUNA1tm_rev | several | - | - | -
cplxForm_x(1302) | protein_Cre10.g456400.t2.1 → cplx_x(1302) | several | - | - | -
enzymeForm_ASPNA1th_cplx_x(1302) | 1.02472 cplx_x(1302) → enzyme_ASPNA1th | several | - | - | -
enzymeForm_ASPNA1th_rev_cplx_x(1302) | 1.02472 cplx_x(1302) → enzyme_ASPNA1th_rev | several | - | - | -
enzymeForm_GLUNA1th_cplx_x(1302) | 1.02472 cplx_x(1302) → enzyme_GLUNA1th | several | - | - | -
enzymeForm_GLUNA1th_rev_cplx_x(1302) | 1.02472 cplx_x(1302) → enzyme_GLUNA1th_rev | several | - | - | -
enzymeForm_ASPNA1tm_cplx_x(1302) | 1.02472 cplx_x(1302) → enzyme_ASPNA1tm | several | - | - | -
enzymeForm_ASPNA1tm_rev_cplx_x(1302) | 1.02472 cplx_x(1302) → enzyme_ASPNA1tm_rev | several | - | - | -
enzymeForm_GLUNA1tm_cplx_x(1302) | 1.02472 cplx_x(1302) → enzyme_GLUNA1tm | several | - | - | -
enzymeForm_GLUNA1tm_rev_cplx_x(1302) | 1.02472 cplx_x(1302) → enzyme_GLUNA1tm_rev | several | - | - | -
cplxForm_x(1303) | protein_Cre06.g264450.t1.2 → cplx_x(1303) | several | - | - | -
enzymeForm_ASPth_cplx_x(1303) | 1.19384 cplx_x(1303) → enzyme_ASPth | several | - | - | -
enzymeForm_ASPth_rev_cplx_x(1303) | 1.19384 cplx_x(1303) → enzyme_ASPth_rev | several | - | - | -
enzymeForm_GLUth_cplx_x(1303) | 1.19384 cplx_x(1303) → enzyme_GLUth | several | - | - | -
enzymeForm_GLUth_rev_cplx_x(1303) | 1.19384 cplx_x(1303) → enzyme_GLUth_rev | several | - | - | -
enzymeForm_ASPtx_cplx_x(1303) | 1.19384 cplx_x(1303) → enzyme_ASPtx | several | - | - | -
enzymeForm_ASPtx_rev_cplx_x(1303) | 1.19384 cplx_x(1303) → enzyme_ASPtx_rev | several | - | - | -
enzymeForm_ASPtm_cplx_x(1303) | 1.19384 cplx_x(1303) → enzyme_ASPtm | several | - | - | -
enzymeForm_ASPtm_rev_cplx_x(1303) | 1.19384 cplx_x(1303) → enzyme_ASPtm_rev | several | - | - | -
enzymeForm_GLUtm_cplx_x(1303) | 1.19384 cplx_x(1303) → enzyme_GLUtm | several | - | - | -
enzymeForm_GLUtm_rev_cplx_x(1303) | 1.19384 cplx_x(1303) → enzyme_GLUtm_rev | several | - | - | -
cplxForm_x(1304) | protein_Cre03.g206800.t1.1 → cplx_x(1304) | several | - | - | -
enzymeForm_GALth_cplx_x(1304) | 1.12714 cplx_x(1304) → enzyme_GALth | several | - | - | -
enzymeForm_GALth_rev_cplx_x(1304) | 1.12714 cplx_x(1304) → enzyme_GALth_rev | several | - | - | -
cplxForm_x(1305) | protein_Cre13.g572200.t1.2 → cplx_x(1305) | several | - | - | -
enzymeForm_GLNth_cplx_x(1305) | 1.13149 cplx_x(1305) → enzyme_GLNth | several | - | - | -
enzymeForm_GLNth_rev_cplx_x(1305) | 1.13149 cplx_x(1305) → enzyme_GLNth_rev | several | - | - | -
enzymeForm_ILEth_cplx_x(1305) | 1.13149 cplx_x(1305) → enzyme_ILEth | several | - | - | -
enzymeForm_ILEth_rev_cplx_x(1305) | 1.13149 cplx_x(1305) → enzyme_ILEth_rev | several | - | - | -
enzymeForm_LEUth_cplx_x(1305) | 1.13149 cplx_x(1305) → enzyme_LEUth | several | - | - | -
enzymeForm_LEUth_rev_cplx_x(1305) | 1.13149 cplx_x(1305) → enzyme_LEUth_rev | several | - | - | -
enzymeForm_TRPth_cplx_x(1305) | 1.13149 cplx_x(1305) → enzyme_TRPth | several | - | - | -
enzymeForm_TRPth_rev_cplx_x(1305) | 1.13149 cplx_x(1305) → enzyme_TRPth_rev | several | - | - | -
enzymeForm_TYRth_cplx_x(1305) | 1.13149 cplx_x(1305) → enzyme_TYRth | several | - | - | -
enzymeForm_TYRth_rev_cplx_x(1305) | 1.13149 cplx_x(1305) → enzyme_TYRth_rev | several | - | - | -
enzymeForm_ASNtm_cplx_x(1305) | 1.13149 cplx_x(1305) → enzyme_ASNtm | several | - | - | -
enzymeForm_ASNtm_rev_cplx_x(1305) | 1.13149 cplx_x(1305) → enzyme_ASNtm_rev | several | - | - | -
enzymeForm_ILEtm_cplx_x(1305) | 1.13149 cplx_x(1305) → enzyme_ILEtm | several | - | - | -
enzymeForm_ILEtm_rev_cplx_x(1305) | 1.13149 cplx_x(1305) → enzyme_ILEtm_rev | several | - | - | -
enzymeForm_LEUtm_cplx_x(1305) | 1.13149 cplx_x(1305) → enzyme_LEUtm | several | - | - | -
enzymeForm_LEUtm_rev_cplx_x(1305) | 1.13149 cplx_x(1305) → enzyme_LEUtm_rev | several | - | - | -
enzymeForm_TYRtm_cplx_x(1305) | 1.13149 cplx_x(1305) → enzyme_TYRtm | several | - | - | -
enzymeForm_TYRtm_rev_cplx_x(1305) | 1.13149 cplx_x(1305) → enzyme_TYRtm_rev | several | - | - | -
enzymeForm_GLNtm_cplx_x(1305) | 1.13149 cplx_x(1305) → enzyme_GLNtm | several | - | - | -
enzymeForm_GLNtm_rev_cplx_x(1305) | 1.13149 cplx_x(1305) → enzyme_GLNtm_rev | several | - | - | -
enzymeForm_Tr_GLNt_h_chl_cplx_x(1305) | 1.13149 cplx_x(1305) → enzyme_Tr_GLNt_h_chl | several | - | - | -
enzymeForm_Tr_GLNt_h_chl_rev_cplx_x(1305) | 1.13149 cplx_x(1305) → enzyme_Tr_GLNt_h_chl_rev | several | - | - | -
cplxForm_x(1306) | protein_Cre14.g617150.t1.1 → cplx_x(1306) | several | - | - | -
enzymeForm_GLYCth_cplx_x(1306) | 0.989202 cplx_x(1306) → enzyme_GLYCth | several | - | - | -
enzymeForm_GLYCth_rev_cplx_x(1306) | 0.989202 cplx_x(1306) → enzyme_GLYCth_rev | several | - | - | -
cplxForm_x(1307) | protein_Cre02.g112000.t1.1 → cplx_x(1307) | several | - | - | -
enzymeForm_GLYNA1th_cplx_x(1307) | 1.21494 cplx_x(1307) → enzyme_GLYNA1th | several | - | - | -
enzymeForm_GLYNA1th_rev_cplx_x(1307) | 1.21494 cplx_x(1307) → enzyme_GLYNA1th_rev | several | - | - | -
enzymeForm_SERNA1th_cplx_x(1307) | 1.21494 cplx_x(1307) → enzyme_SERNA1th | several | - | - | -
enzymeForm_SERNA1th_rev_cplx_x(1307) | 1.21494 cplx_x(1307) → enzyme_SERNA1th_rev | several | - | - | -
enzymeForm_THRNA1th_cplx_x(1307) | 1.21494 cplx_x(1307) → enzyme_THRNA1th | several | - | - | -
enzymeForm_THRNA1th_rev_cplx_x(1307) | 1.21494 cplx_x(1307) → enzyme_THRNA1th_rev | several | - | - | -
enzymeForm_ALANA1tx_cplx_x(1307) | 1.21494 cplx_x(1307) → enzyme_ALANA1tx | several | - | - | -
enzymeForm_ALANA1tx_rev_cplx_x(1307) | 1.21494 cplx_x(1307) → enzyme_ALANA1tx_rev | several | - | - | -
enzymeForm_ALANA1tm_cplx_x(1307) | 1.21494 cplx_x(1307) → enzyme_ALANA1tm | several | - | - | -
enzymeForm_ALANA1tm_rev_cplx_x(1307) | 1.21494 cplx_x(1307) → enzyme_ALANA1tm_rev | several | - | - | -
enzymeForm_ASNNA1tm_cplx_x(1307) | 1.21494 cplx_x(1307) → enzyme_ASNNA1tm | several | - | - | -
enzymeForm_ASNNA1tm_rev_cplx_x(1307) | 1.21494 cplx_x(1307) → enzyme_ASNNA1tm_rev | several | - | - | -
enzymeForm_GLYNA1tm_cplx_x(1307) | 1.21494 cplx_x(1307) → enzyme_GLYNA1tm | several | - | - | -
enzymeForm_GLYNA1tm_rev_cplx_x(1307) | 1.21494 cplx_x(1307) → enzyme_GLYNA1tm_rev | several | - | - | -
enzymeForm_PRONA1tm_cplx_x(1307) | 1.21494 cplx_x(1307) → enzyme_PRONA1tm | several | - | - | -
enzymeForm_PRONA1tm_rev_cplx_x(1307) | 1.21494 cplx_x(1307) → enzyme_PRONA1tm_rev | several | - | - | -
enzymeForm_PROtm_cplx_x(1307) | 1.21494 cplx_x(1307) → enzyme_PROtm | several | - | - | -
enzymeForm_PROtm_rev_cplx_x(1307) | 1.21494 cplx_x(1307) → enzyme_PROtm_rev | several | - | - | -
enzymeForm_SERNA1tm_cplx_x(1307) | 1.21494 cplx_x(1307) → enzyme_SERNA1tm | several | - | - | -
enzymeForm_SERNA1tm_rev_cplx_x(1307) | 1.21494 cplx_x(1307) → enzyme_SERNA1tm_rev | several | - | - | -
enzymeForm_THRNA1tm_cplx_x(1307) | 1.21494 cplx_x(1307) → enzyme_THRNA1tm | several | - | - | -
enzymeForm_THRNA1tm_rev_cplx_x(1307) | 1.21494 cplx_x(1307) → enzyme_THRNA1tm_rev | several | - | - | -
cplxForm_x(1308) | protein_Cre01.g041050.t1.1 → cplx_x(1308) | several | - | - | -
enzymeForm_GLYth_cplx_x(1308) | 1.02472 cplx_x(1308) → enzyme_GLYth | several | - | - | -
enzymeForm_GLYth_rev_cplx_x(1308) | 1.02472 cplx_x(1308) → enzyme_GLYth_rev | several | - | - | -
enzymeForm_HISth_cplx_x(1308) | 1.02472 cplx_x(1308) → enzyme_HISth | several | - | - | -
enzymeForm_HISth_rev_cplx_x(1308) | 1.02472 cplx_x(1308) → enzyme_HISth_rev | several | - | - | -
enzymeForm_SERth_cplx_x(1308) | 1.02472 cplx_x(1308) → enzyme_SERth | several | - | - | -
enzymeForm_SERth_rev_cplx_x(1308) | 1.02472 cplx_x(1308) → enzyme_SERth_rev | several | - | - | -
enzymeForm_THRth_cplx_x(1308) | 1.02472 cplx_x(1308) → enzyme_THRth | several | - | - | -
enzymeForm_THRth_rev_cplx_x(1308) | 1.02472 cplx_x(1308) → enzyme_THRth_rev | several | - | - | -
enzymeForm_VALth_cplx_x(1308) | 1.02472 cplx_x(1308) → enzyme_VALth | several | - | - | -
enzymeForm_VALth_rev_cplx_x(1308) | 1.02472 cplx_x(1308) → enzyme_VALth_rev | several | - | - | -
enzymeForm_METth_cplx_x(1308) | 1.02472 cplx_x(1308) → enzyme_METth | several | - | - | -
enzymeForm_METth_rev_cplx_x(1308) | 1.02472 cplx_x(1308) → enzyme_METth_rev | several | - | - | -
enzymeForm_HISt_cplx_x(1308) | 1.02472 cplx_x(1308) → enzyme_HISt | several | - | - | -
enzymeForm_HISt_rev_cplx_x(1308) | 1.02472 cplx_x(1308) → enzyme_HISt_rev | several | - | - | -
enzymeForm_ALAtx_cplx_x(1308) | 1.02472 cplx_x(1308) → enzyme_ALAtx | several | - | - | -
enzymeForm_ALAtx_rev_cplx_x(1308) | 1.02472 cplx_x(1308) → enzyme_ALAtx_rev | several | - | - | -
enzymeForm_GLYtx_cplx_x(1308) | 1.02472 cplx_x(1308) → enzyme_GLYtx | several | - | - | -
enzymeForm_GLYtx_rev_cplx_x(1308) | 1.02472 cplx_x(1308) → enzyme_GLYtx_rev | several | - | - | -
enzymeForm_ALAtm_cplx_x(1308) | 1.02472 cplx_x(1308) → enzyme_ALAtm | several | - | - | -
enzymeForm_ALAtm_rev_cplx_x(1308) | 1.02472 cplx_x(1308) → enzyme_ALAtm_rev | several | - | - | -
enzymeForm_GLYtm_cplx_x(1308) | 1.02472 cplx_x(1308) → enzyme_GLYtm | several | - | - | -
enzymeForm_GLYtm_rev_cplx_x(1308) | 1.02472 cplx_x(1308) → enzyme_GLYtm_rev | several | - | - | -
enzymeForm_SERtm_cplx_x(1308) | 1.02472 cplx_x(1308) → enzyme_SERtm | several | - | - | -
enzymeForm_SERtm_rev_cplx_x(1308) | 1.02472 cplx_x(1308) → enzyme_SERtm_rev | several | - | - | -
enzymeForm_THRtm_cplx_x(1308) | 1.02472 cplx_x(1308) → enzyme_THRtm | several | - | - | -
enzymeForm_THRtm_rev_cplx_x(1308) | 1.02472 cplx_x(1308) → enzyme_THRtm_rev | several | - | - | -
enzymeForm_VALtm_cplx_x(1308) | 1.02472 cplx_x(1308) → enzyme_VALtm | several | - | - | -
enzymeForm_VALtm_rev_cplx_x(1308) | 1.02472 cplx_x(1308) → enzyme_VALtm_rev | several | - | - | -
cplxForm_x(1309) | protein_Cre01.g041050.t2.1 → cplx_x(1309) | several | - | - | -
enzymeForm_GLYth_cplx_x(1309) | 0.944543 cplx_x(1309) → enzyme_GLYth | several | - | - | -
enzymeForm_GLYth_rev_cplx_x(1309) | 0.944543 cplx_x(1309) → enzyme_GLYth_rev | several | - | - | -
enzymeForm_HISth_cplx_x(1309) | 0.944543 cplx_x(1309) → enzyme_HISth | several | - | - | -
enzymeForm_HISth_rev_cplx_x(1309) | 0.944543 cplx_x(1309) → enzyme_HISth_rev | several | - | - | -
enzymeForm_SERth_cplx_x(1309) | 0.944543 cplx_x(1309) → enzyme_SERth | several | - | - | -
enzymeForm_SERth_rev_cplx_x(1309) | 0.944543 cplx_x(1309) → enzyme_SERth_rev | several | - | - | -
enzymeForm_THRth_cplx_x(1309) | 0.944543 cplx_x(1309) → enzyme_THRth | several | - | - | -
enzymeForm_THRth_rev_cplx_x(1309) | 0.944543 cplx_x(1309) → enzyme_THRth_rev | several | - | - | -
enzymeForm_VALth_cplx_x(1309) | 0.944543 cplx_x(1309) → enzyme_VALth | several | - | - | -
enzymeForm_VALth_rev_cplx_x(1309) | 0.944543 cplx_x(1309) → enzyme_VALth_rev | several | - | - | -
enzymeForm_METth_cplx_x(1309) | 0.944543 cplx_x(1309) → enzyme_METth | several | - | - | -
enzymeForm_METth_rev_cplx_x(1309) | 0.944543 cplx_x(1309) → enzyme_METth_rev | several | - | - | -
enzymeForm_HISt_cplx_x(1309) | 0.944543 cplx_x(1309) → enzyme_HISt | several | - | - | -
enzymeForm_HISt_rev_cplx_x(1309) | 0.944543 cplx_x(1309) → enzyme_HISt_rev | several | - | - | -
enzymeForm_ALAtx_cplx_x(1309) | 0.944543 cplx_x(1309) → enzyme_ALAtx | several | - | - | -
enzymeForm_ALAtx_rev_cplx_x(1309) | 0.944543 cplx_x(1309) → enzyme_ALAtx_rev | several | - | - | -
enzymeForm_GLYtx_cplx_x(1309) | 0.944543 cplx_x(1309) → enzyme_GLYtx | several | - | - | -
enzymeForm_GLYtx_rev_cplx_x(1309) | 0.944543 cplx_x(1309) → enzyme_GLYtx_rev | several | - | - | -
enzymeForm_ALAtm_cplx_x(1309) | 0.944543 cplx_x(1309) → enzyme_ALAtm | several | - | - | -
enzymeForm_ALAtm_rev_cplx_x(1309) | 0.944543 cplx_x(1309) → enzyme_ALAtm_rev | several | - | - | -
enzymeForm_GLYtm_cplx_x(1309) | 0.944543 cplx_x(1309) → enzyme_GLYtm | several | - | - | -
enzymeForm_GLYtm_rev_cplx_x(1309) | 0.944543 cplx_x(1309) → enzyme_GLYtm_rev | several | - | - | -
enzymeForm_SERtm_cplx_x(1309) | 0.944543 cplx_x(1309) → enzyme_SERtm | several | - | - | -
enzymeForm_SERtm_rev_cplx_x(1309) | 0.944543 cplx_x(1309) → enzyme_SERtm_rev | several | - | - | -
enzymeForm_THRtm_cplx_x(1309) | 0.944543 cplx_x(1309) → enzyme_THRtm | several | - | - | -
enzymeForm_THRtm_rev_cplx_x(1309) | 0.944543 cplx_x(1309) → enzyme_THRtm_rev | several | - | - | -
enzymeForm_VALtm_cplx_x(1309) | 0.944543 cplx_x(1309) → enzyme_VALtm | several | - | - | -
enzymeForm_VALtm_rev_cplx_x(1309) | 0.944543 cplx_x(1309) → enzyme_VALtm_rev | several | - | - | -
enzymeForm_Tr_GLYt_h_chl_cplx_x(1309) | 0.944543 cplx_x(1309) → enzyme_Tr_GLYt_h_chl | several | - | - | -
enzymeForm_Tr_GLYt_h_chl_rev_cplx_x(1309) | 0.944543 cplx_x(1309) → enzyme_Tr_GLYt_h_chl_rev | several | - | - | -
enzymeForm_Tr_HISt_h_chl_cplx_x(1309) | 0.944543 cplx_x(1309) → enzyme_Tr_HISt_h_chl | several | - | - | -
enzymeForm_Tr_HISt_h_chl_rev_cplx_x(1309) | 0.944543 cplx_x(1309) → enzyme_Tr_HISt_h_chl_rev | several | - | - | -
enzymeForm_Tr_SERt_h_chl_cplx_x(1309) | 0.944543 cplx_x(1309) → enzyme_Tr_SERt_h_chl | several | - | - | -
enzymeForm_Tr_SERt_h_chl_rev_cplx_x(1309) | 0.944543 cplx_x(1309) → enzyme_Tr_SERt_h_chl_rev | several | - | - | -
cplxForm_x(1310) | protein_Cre07.g329050.t1.2 → cplx_x(1310) | several | - | - | -
enzymeForm_GLYth_cplx_x(1310) | 1.04789 cplx_x(1310) → enzyme_GLYth | several | - | - | -
enzymeForm_GLYth_rev_cplx_x(1310) | 1.04789 cplx_x(1310) → enzyme_GLYth_rev | several | - | - | -
enzymeForm_HISth_cplx_x(1310) | 1.04789 cplx_x(1310) → enzyme_HISth | several | - | - | -
enzymeForm_HISth_rev_cplx_x(1310) | 1.04789 cplx_x(1310) → enzyme_HISth_rev | several | - | - | -
enzymeForm_SERth_cplx_x(1310) | 1.04789 cplx_x(1310) → enzyme_SERth | several | - | - | -
enzymeForm_SERth_rev_cplx_x(1310) | 1.04789 cplx_x(1310) → enzyme_SERth_rev | several | - | - | -
enzymeForm_THRth_cplx_x(1310) | 1.04789 cplx_x(1310) → enzyme_THRth | several | - | - | -
enzymeForm_THRth_rev_cplx_x(1310) | 1.04789 cplx_x(1310) → enzyme_THRth_rev | several | - | - | -
enzymeForm_VALth_cplx_x(1310) | 1.04789 cplx_x(1310) → enzyme_VALth | several | - | - | -
enzymeForm_VALth_rev_cplx_x(1310) | 1.04789 cplx_x(1310) → enzyme_VALth_rev | several | - | - | -
enzymeForm_METth_cplx_x(1310) | 1.04789 cplx_x(1310) → enzyme_METth | several | - | - | -
enzymeForm_METth_rev_cplx_x(1310) | 1.04789 cplx_x(1310) → enzyme_METth_rev | several | - | - | -
enzymeForm_HISt_cplx_x(1310) | 1.04789 cplx_x(1310) → enzyme_HISt | several | - | - | -
enzymeForm_HISt_rev_cplx_x(1310) | 1.04789 cplx_x(1310) → enzyme_HISt_rev | several | - | - | -
enzymeForm_ALAtx_cplx_x(1310) | 1.04789 cplx_x(1310) → enzyme_ALAtx | several | - | - | -
enzymeForm_ALAtx_rev_cplx_x(1310) | 1.04789 cplx_x(1310) → enzyme_ALAtx_rev | several | - | - | -
enzymeForm_GLYtx_cplx_x(1310) | 1.04789 cplx_x(1310) → enzyme_GLYtx | several | - | - | -
enzymeForm_GLYtx_rev_cplx_x(1310) | 1.04789 cplx_x(1310) → enzyme_GLYtx_rev | several | - | - | -
enzymeForm_ALAtm_cplx_x(1310) | 1.04789 cplx_x(1310) → enzyme_ALAtm | several | - | - | -
enzymeForm_ALAtm_rev_cplx_x(1310) | 1.04789 cplx_x(1310) → enzyme_ALAtm_rev | several | - | - | -
enzymeForm_GLYtm_cplx_x(1310) | 1.04789 cplx_x(1310) → enzyme_GLYtm | several | - | - | -
enzymeForm_GLYtm_rev_cplx_x(1310) | 1.04789 cplx_x(1310) → enzyme_GLYtm_rev | several | - | - | -
enzymeForm_SERtm_cplx_x(1310) | 1.04789 cplx_x(1310) → enzyme_SERtm | several | - | - | -
enzymeForm_SERtm_rev_cplx_x(1310) | 1.04789 cplx_x(1310) → enzyme_SERtm_rev | several | - | - | -
enzymeForm_THRtm_cplx_x(1310) | 1.04789 cplx_x(1310) → enzyme_THRtm | several | - | - | -
enzymeForm_THRtm_rev_cplx_x(1310) | 1.04789 cplx_x(1310) → enzyme_THRtm_rev | several | - | - | -
enzymeForm_VALtm_cplx_x(1310) | 1.04789 cplx_x(1310) → enzyme_VALtm | several | - | - | -
enzymeForm_VALtm_rev_cplx_x(1310) | 1.04789 cplx_x(1310) → enzyme_VALtm_rev | several | - | - | -
cplxForm_x(1311) | protein_Cre12.g549300.t1.2 → cplx_x(1311) | several | - | - | -
enzymeForm_H2Oth_cplx_x(1311) | 1.75162 cplx_x(1311) → enzyme_H2Oth | several | - | - | -
enzymeForm_H2Oth_rev_cplx_x(1311) | 1.75162 cplx_x(1311) → enzyme_H2Oth_rev | several | - | - | -
enzymeForm_H2Ot_cplx_x(1311) | 1.75162 cplx_x(1311) → enzyme_H2Ot | several | - | - | -
enzymeForm_H2Ot_rev_cplx_x(1311) | 1.75162 cplx_x(1311) → enzyme_H2Ot_rev | several | - | - | -
enzymeForm_H2Otf_cplx_x(1311) | 1.75162 cplx_x(1311) → enzyme_H2Otf | several | - | - | -
enzymeForm_H2Otf_rev_cplx_x(1311) | 1.75162 cplx_x(1311) → enzyme_H2Otf_rev | several | - | - | -
enzymeForm_H2Otx_cplx_x(1311) | 1.75162 cplx_x(1311) → enzyme_H2Otx | several | - | - | -
enzymeForm_H2Otx_rev_cplx_x(1311) | 1.75162 cplx_x(1311) → enzyme_H2Otx_rev | several | - | - | -
enzymeForm_H2Otm_cplx_x(1311) | 1.75162 cplx_x(1311) → enzyme_H2Otm | several | - | - | -
enzymeForm_H2Otm_rev_cplx_x(1311) | 1.75162 cplx_x(1311) → enzyme_H2Otm_rev | several | - | - | -
enzymeForm_Tr_H2Ot_h_chl_cplx_x(1311) | 1.75162 cplx_x(1311) → enzyme_Tr_H2Ot_h_chl | several | - | - | -
Tr_H2Ot_h_chl | H2O [E] + 4.2735 enzyme_Tr_H2Ot_h_chl ⇌ H2O [H] + 4.2735 enzyme_Tr_H2Ot_h_chl_rev | several | - | Cre12.g549300.t1.2 | -
enzymeForm_Tr_H2Ot_h_chl_rev_cplx_x(1311) | 1.75162 cplx_x(1311) → enzyme_Tr_H2Ot_h_chl_rev | several | - | - | -
cplxForm_x(1312) | protein_Cre17.g711250.t1.2 → cplx_x(1312) | several | - | - | -
enzymeForm_H2Oth_cplx_x(1312) | 1.83824 cplx_x(1312) → enzyme_H2Oth | several | - | - | -
enzymeForm_H2Oth_rev_cplx_x(1312) | 1.83824 cplx_x(1312) → enzyme_H2Oth_rev | several | - | - | -
enzymeForm_H2Ot_cplx_x(1312) | 1.83824 cplx_x(1312) → enzyme_H2Ot | several | - | - | -
enzymeForm_H2Ot_rev_cplx_x(1312) | 1.83824 cplx_x(1312) → enzyme_H2Ot_rev | several | - | - | -
enzymeForm_H2Otf_cplx_x(1312) | 1.83824 cplx_x(1312) → enzyme_H2Otf | several | - | - | -
enzymeForm_H2Otf_rev_cplx_x(1312) | 1.83824 cplx_x(1312) → enzyme_H2Otf_rev | several | - | - | -
enzymeForm_H2Otx_cplx_x(1312) | 1.83824 cplx_x(1312) → enzyme_H2Otx | several | - | - | -
enzymeForm_H2Otx_rev_cplx_x(1312) | 1.83824 cplx_x(1312) → enzyme_H2Otx_rev | several | - | - | -
enzymeForm_H2Otm_cplx_x(1312) | 1.83824 cplx_x(1312) → enzyme_H2Otm | several | - | - | -
enzymeForm_H2Otm_rev_cplx_x(1312) | 1.83824 cplx_x(1312) → enzyme_H2Otm_rev | several | - | - | -
cplxForm_x(1313) | protein_Cre06.g311000.t1.1 → cplx_x(1313) | several | - | - | -
enzymeForm_METHFth_cplx_x(1313) | 0.755163 cplx_x(1313) → enzyme_METHFth | several | - | - | -
enzymeForm_METHFth_rev_cplx_x(1313) | 0.755163 cplx_x(1313) → enzyme_METHFth_rev | several | - | - | -
cplxForm_x(1314) | protein_Cre14.g615900.t1.1 → cplx_x(1314) | several | - | - | -
enzymeForm_METHFth_cplx_x(1314) | 0.871686 cplx_x(1314) → enzyme_METHFth | several | - | - | -
enzymeForm_METHFth_rev_cplx_x(1314) | 0.871686 cplx_x(1314) → enzyme_METHFth_rev | several | - | - | -
cplxForm_x(1315) | protein_Cre13.g564650.t1.1 → cplx_x(1315) | several | - | - | -
enzymeForm_MG2th_cplx_x(1315) | 0.685274 cplx_x(1315) → enzyme_MG2th | several | - | - | -
enzymeForm_MG2th_rev_cplx_x(1315) | 0.685274 cplx_x(1315) → enzyme_MG2th_rev | several | - | - | -
enzymeForm_MG2t_cplx_x(1315) | 0.685274 cplx_x(1315) → enzyme_MG2t | several | - | - | -
enzymeForm_MG2t_rev_cplx_x(1315) | 0.685274 cplx_x(1315) → enzyme_MG2t_rev | several | - | - | -
cplxForm_x(1317) | protein_Cre16.g671250.t1.2 → cplx_x(1317) | several | - | - | -
enzymeForm_NA1Hth_cplx_x(1317) | 0.889856 cplx_x(1317) → enzyme_NA1Hth | several | - | - | -
enzymeForm_NA1Hth_rev_cplx_x(1317) | 0.889856 cplx_x(1317) → enzyme_NA1Hth_rev | several | - | - | -
enzymeForm_NA1Htm_cplx_x(1317) | 0.889856 cplx_x(1317) → enzyme_NA1Htm | several | - | - | -
enzymeForm_NA1Htm_rev_cplx_x(1317) | 0.889856 cplx_x(1317) → enzyme_NA1Htm_rev | several | - | - | -
cplxForm_x(1316) | protein_Cre09.g395288.t1.1 → cplx_x(1316) | several | - | - | -
enzymeForm_NA1Hth_cplx_x(1316) | 1.03499 cplx_x(1316) → enzyme_NA1Hth | several | - | - | -
enzymeForm_NA1Hth_rev_cplx_x(1316) | 1.03499 cplx_x(1316) → enzyme_NA1Hth_rev | several | - | - | -
enzymeForm_NA1Htm_cplx_x(1316) | 1.03499 cplx_x(1316) → enzyme_NA1Htm | several | - | - | -
enzymeForm_NA1Htm_rev_cplx_x(1316) | 1.03499 cplx_x(1316) → enzyme_NA1Htm_rev | several | - | - | -
cplxForm_x(1318) | protein_Cre16.g665100.t1.1 → cplx_x(1318) | several | - | - | -
enzymeForm_NA1th_cplx_x(1318) | 0.338253 cplx_x(1318) → enzyme_NA1th | several | - | - | -
enzymeForm_NA1th_rev_cplx_x(1318) | 0.338253 cplx_x(1318) → enzyme_NA1th_rev | several | - | - | -
enzymeForm_NA1tm_cplx_x(1318) | 0.338253 cplx_x(1318) → enzyme_NA1tm | several | - | - | -
enzymeForm_NA1tm_rev_cplx_x(1318) | 0.338253 cplx_x(1318) → enzyme_NA1tm_rev | several | - | - | -
cplxForm_x(1327) | protein_Cre13.g569850.t1.2 → cplx_x(1327) | several | - | - | -
enzymeForm_NH4th_cplx_x(1327) | 1.19106 cplx_x(1327) → enzyme_NH4th | several | - | - | -
enzymeForm_NH4th_rev_cplx_x(1327) | 1.19106 cplx_x(1327) → enzyme_NH4th_rev | several | - | - | -
enzymeForm_NH4t_cplx_x(1327) | 1.19106 cplx_x(1327) → enzyme_NH4t | several | - | - | -
enzymeForm_NH4t_rev_cplx_x(1327) | 1.19106 cplx_x(1327) → enzyme_NH4t_rev | several | - | - | -
enzymeForm_NH4tx_cplx_x(1327) | 1.19106 cplx_x(1327) → enzyme_NH4tx | several | - | - | -
enzymeForm_NH4tx_rev_cplx_x(1327) | 1.19106 cplx_x(1327) → enzyme_NH4tx_rev | several | - | - | -
enzymeForm_NH4tm_cplx_x(1327) | 1.19106 cplx_x(1327) → enzyme_NH4tm | several | - | - | -
enzymeForm_NH4tm_rev_cplx_x(1327) | 1.19106 cplx_x(1327) → enzyme_NH4tm_rev | several | - | - | -
enzymeForm_NH4tn_cplx_x(1327) | 1.19106 cplx_x(1327) → enzyme_NH4tn | several | - | - | -
enzymeForm_NH4tn_rev_cplx_x(1327) | 1.19106 cplx_x(1327) → enzyme_NH4tn_rev | several | - | - | -
cplxForm_x(1319) | protein_Cre02.g111050.t1.1 → cplx_x(1319) | several | - | - | -
enzymeForm_NH4th_cplx_x(1319) | 1.21101 cplx_x(1319) → enzyme_NH4th | several | - | - | -
enzymeForm_NH4th_rev_cplx_x(1319) | 1.21101 cplx_x(1319) → enzyme_NH4th_rev | several | - | - | -
enzymeForm_NH4t_cplx_x(1319) | 1.21101 cplx_x(1319) → enzyme_NH4t | several | - | - | -
enzymeForm_NH4t_rev_cplx_x(1319) | 1.21101 cplx_x(1319) → enzyme_NH4t_rev | several | - | - | -
enzymeForm_NH4tx_cplx_x(1319) | 1.21101 cplx_x(1319) → enzyme_NH4tx | several | - | - | -
enzymeForm_NH4tx_rev_cplx_x(1319) | 1.21101 cplx_x(1319) → enzyme_NH4tx_rev | several | - | - | -
enzymeForm_NH4tm_cplx_x(1319) | 1.21101 cplx_x(1319) → enzyme_NH4tm | several | - | - | -
enzymeForm_NH4tm_rev_cplx_x(1319) | 1.21101 cplx_x(1319) → enzyme_NH4tm_rev | several | - | - | -
enzymeForm_NH4tn_cplx_x(1319) | 1.21101 cplx_x(1319) → enzyme_NH4tn | several | - | - | -
enzymeForm_NH4tn_rev_cplx_x(1319) | 1.21101 cplx_x(1319) → enzyme_NH4tn_rev | several | - | - | -
cplxForm_x(1320) | protein_Cre03.g159254.t1.2 → cplx_x(1320) | several | - | - | -
enzymeForm_NH4th_cplx_x(1320) | 1.14665 cplx_x(1320) → enzyme_NH4th | several | - | - | -
enzymeForm_NH4th_rev_cplx_x(1320) | 1.14665 cplx_x(1320) → enzyme_NH4th_rev | several | - | - | -
enzymeForm_NH4t_cplx_x(1320) | 1.14665 cplx_x(1320) → enzyme_NH4t | several | - | - | -
enzymeForm_NH4t_rev_cplx_x(1320) | 1.14665 cplx_x(1320) → enzyme_NH4t_rev | several | - | - | -
enzymeForm_NH4tx_cplx_x(1320) | 1.14665 cplx_x(1320) → enzyme_NH4tx | several | - | - | -
enzymeForm_NH4tx_rev_cplx_x(1320) | 1.14665 cplx_x(1320) → enzyme_NH4tx_rev | several | - | - | -
enzymeForm_NH4tm_cplx_x(1320) | 1.14665 cplx_x(1320) → enzyme_NH4tm | several | - | - | -
enzymeForm_NH4tm_rev_cplx_x(1320) | 1.14665 cplx_x(1320) → enzyme_NH4tm_rev | several | - | - | -
enzymeForm_NH4tn_cplx_x(1320) | 1.14665 cplx_x(1320) → enzyme_NH4tn | several | - | - | -
enzymeForm_NH4tn_rev_cplx_x(1320) | 1.14665 cplx_x(1320) → enzyme_NH4tn_rev | several | - | - | -
cplxForm_x(1321) | protein_Cre03.g159254.t2.1 → cplx_x(1321) | several | - | - | -
enzymeForm_NH4th_cplx_x(1321) | 1.02472 cplx_x(1321) → enzyme_NH4th | several | - | - | -
enzymeForm_NH4th_rev_cplx_x(1321) | 1.02472 cplx_x(1321) → enzyme_NH4th_rev | several | - | - | -
enzymeForm_NH4t_cplx_x(1321) | 1.02472 cplx_x(1321) → enzyme_NH4t | several | - | - | -
enzymeForm_NH4t_rev_cplx_x(1321) | 1.02472 cplx_x(1321) → enzyme_NH4t_rev | several | - | - | -
enzymeForm_NH4tx_cplx_x(1321) | 1.02472 cplx_x(1321) → enzyme_NH4tx | several | - | - | -
enzymeForm_NH4tx_rev_cplx_x(1321) | 1.02472 cplx_x(1321) → enzyme_NH4tx_rev | several | - | - | -
enzymeForm_NH4tm_cplx_x(1321) | 1.02472 cplx_x(1321) → enzyme_NH4tm | several | - | - | -
enzymeForm_NH4tm_rev_cplx_x(1321) | 1.02472 cplx_x(1321) → enzyme_NH4tm_rev | several | - | - | -
enzymeForm_NH4tn_cplx_x(1321) | 1.02472 cplx_x(1321) → enzyme_NH4tn | several | - | - | -
enzymeForm_NH4tn_rev_cplx_x(1321) | 1.02472 cplx_x(1321) → enzyme_NH4tn_rev | several | - | - | -
cplxForm_x(1323) | protein_Cre07.g355650.t1.1 → cplx_x(1323) | several | - | - | -
enzymeForm_NH4th_cplx_x(1323) | 0.957855 cplx_x(1323) → enzyme_NH4th | several | - | - | -
enzymeForm_NH4th_rev_cplx_x(1323) | 0.957855 cplx_x(1323) → enzyme_NH4th_rev | several | - | - | -
enzymeForm_NH4t_cplx_x(1323) | 0.957855 cplx_x(1323) → enzyme_NH4t | several | - | - | -
enzymeForm_NH4t_rev_cplx_x(1323) | 0.957855 cplx_x(1323) → enzyme_NH4t_rev | several | - | - | -
enzymeForm_NH4tx_cplx_x(1323) | 0.957855 cplx_x(1323) → enzyme_NH4tx | several | - | - | -
enzymeForm_NH4tx_rev_cplx_x(1323) | 0.957855 cplx_x(1323) → enzyme_NH4tx_rev | several | - | - | -
enzymeForm_NH4tm_cplx_x(1323) | 0.957855 cplx_x(1323) → enzyme_NH4tm | several | - | - | -
enzymeForm_NH4tm_rev_cplx_x(1323) | 0.957855 cplx_x(1323) → enzyme_NH4tm_rev | several | - | - | -
enzymeForm_NH4tn_cplx_x(1323) | 0.957855 cplx_x(1323) → enzyme_NH4tn | several | - | - | -
enzymeForm_NH4tn_rev_cplx_x(1323) | 0.957855 cplx_x(1323) → enzyme_NH4tn_rev | several | - | - | -
cplxForm_x(1324) | protein_Cre09.g400750.t1.2 → cplx_x(1324) | several | - | - | -
enzymeForm_NH4th_cplx_x(1324) | 1.04192 cplx_x(1324) → enzyme_NH4th | several | - | - | -
enzymeForm_NH4th_rev_cplx_x(1324) | 1.04192 cplx_x(1324) → enzyme_NH4th_rev | several | - | - | -
enzymeForm_NH4t_cplx_x(1324) | 1.04192 cplx_x(1324) → enzyme_NH4t | several | - | - | -
enzymeForm_NH4t_rev_cplx_x(1324) | 1.04192 cplx_x(1324) → enzyme_NH4t_rev | several | - | - | -
enzymeForm_NH4tx_cplx_x(1324) | 1.04192 cplx_x(1324) → enzyme_NH4tx | several | - | - | -
enzymeForm_NH4tx_rev_cplx_x(1324) | 1.04192 cplx_x(1324) → enzyme_NH4tx_rev | several | - | - | -
enzymeForm_NH4tm_cplx_x(1324) | 1.04192 cplx_x(1324) → enzyme_NH4tm | several | - | - | -
enzymeForm_NH4tm_rev_cplx_x(1324) | 1.04192 cplx_x(1324) → enzyme_NH4tm_rev | several | - | - | -
enzymeForm_NH4tn_cplx_x(1324) | 1.04192 cplx_x(1324) → enzyme_NH4tn | several | - | - | -
enzymeForm_NH4tn_rev_cplx_x(1324) | 1.04192 cplx_x(1324) → enzyme_NH4tn_rev | several | - | - | -
cplxForm_x(1328) | protein_Cre14.g629920.t1.1 → cplx_x(1328) | several | - | - | -
enzymeForm_NH4th_cplx_x(1328) | 1.21803 cplx_x(1328) → enzyme_NH4th | several | - | - | -
enzymeForm_NH4th_rev_cplx_x(1328) | 1.21803 cplx_x(1328) → enzyme_NH4th_rev | several | - | - | -
enzymeForm_NH4t_cplx_x(1328) | 1.21803 cplx_x(1328) → enzyme_NH4t | several | - | - | -
enzymeForm_NH4t_rev_cplx_x(1328) | 1.21803 cplx_x(1328) → enzyme_NH4t_rev | several | - | - | -
enzymeForm_NH4tx_cplx_x(1328) | 1.21803 cplx_x(1328) → enzyme_NH4tx | several | - | - | -
enzymeForm_NH4tx_rev_cplx_x(1328) | 1.21803 cplx_x(1328) → enzyme_NH4tx_rev | several | - | - | -
enzymeForm_NH4tm_cplx_x(1328) | 1.21803 cplx_x(1328) → enzyme_NH4tm | several | - | - | -
enzymeForm_NH4tm_rev_cplx_x(1328) | 1.21803 cplx_x(1328) → enzyme_NH4tm_rev | several | - | - | -
enzymeForm_NH4tn_cplx_x(1328) | 1.21803 cplx_x(1328) → enzyme_NH4tn | several | - | - | -
enzymeForm_NH4tn_rev_cplx_x(1328) | 1.21803 cplx_x(1328) → enzyme_NH4tn_rev | several | - | - | -
cplxForm_x(1322) | protein_Cre06.g293051.t1.1 → cplx_x(1322) | several | - | - | -
enzymeForm_NH4th_cplx_x(1322) | 0.832519 cplx_x(1322) → enzyme_NH4th | several | - | - | -
enzymeForm_NH4th_rev_cplx_x(1322) | 0.832519 cplx_x(1322) → enzyme_NH4th_rev | several | - | - | -
enzymeForm_NH4t_cplx_x(1322) | 0.832519 cplx_x(1322) → enzyme_NH4t | several | - | - | -
enzymeForm_NH4t_rev_cplx_x(1322) | 0.832519 cplx_x(1322) → enzyme_NH4t_rev | several | - | - | -
enzymeForm_NH4tx_cplx_x(1322) | 0.832519 cplx_x(1322) → enzyme_NH4tx | several | - | - | -
enzymeForm_NH4tx_rev_cplx_x(1322) | 0.832519 cplx_x(1322) → enzyme_NH4tx_rev | several | - | - | -
enzymeForm_NH4tm_cplx_x(1322) | 0.832519 cplx_x(1322) → enzyme_NH4tm | several | - | - | -
enzymeForm_NH4tm_rev_cplx_x(1322) | 0.832519 cplx_x(1322) → enzyme_NH4tm_rev | several | - | - | -
enzymeForm_NH4tn_cplx_x(1322) | 0.832519 cplx_x(1322) → enzyme_NH4tn | several | - | - | -
enzymeForm_NH4tn_rev_cplx_x(1322) | 0.832519 cplx_x(1322) → enzyme_NH4tn_rev | several | - | - | -
cplxForm_x(1325) | protein_Cre12.g531000.t1.2 → cplx_x(1325) | several | - | - | -
enzymeForm_NH4th_cplx_x(1325) | 1.23127 cplx_x(1325) → enzyme_NH4th | several | - | - | -
enzymeForm_NH4th_rev_cplx_x(1325) | 1.23127 cplx_x(1325) → enzyme_NH4th_rev | several | - | - | -
enzymeForm_NH4t_cplx_x(1325) | 1.23127 cplx_x(1325) → enzyme_NH4t | several | - | - | -
enzymeForm_NH4t_rev_cplx_x(1325) | 1.23127 cplx_x(1325) → enzyme_NH4t_rev | several | - | - | -
enzymeForm_NH4tx_cplx_x(1325) | 1.23127 cplx_x(1325) → enzyme_NH4tx | several | - | - | -
enzymeForm_NH4tx_rev_cplx_x(1325) | 1.23127 cplx_x(1325) → enzyme_NH4tx_rev | several | - | - | -
enzymeForm_NH4tm_cplx_x(1325) | 1.23127 cplx_x(1325) → enzyme_NH4tm | several | - | - | -
enzymeForm_NH4tm_rev_cplx_x(1325) | 1.23127 cplx_x(1325) → enzyme_NH4tm_rev | several | - | - | -
enzymeForm_NH4tn_cplx_x(1325) | 1.23127 cplx_x(1325) → enzyme_NH4tn | several | - | - | -
enzymeForm_NH4tn_rev_cplx_x(1325) | 1.23127 cplx_x(1325) → enzyme_NH4tn_rev | several | - | - | -
cplxForm_x(1326) | protein_Cre12.g531000.t2.1 → cplx_x(1326) | several | - | - | -
enzymeForm_NH4th_cplx_x(1326) | 1.02472 cplx_x(1326) → enzyme_NH4th | several | - | - | -
enzymeForm_NH4th_rev_cplx_x(1326) | 1.02472 cplx_x(1326) → enzyme_NH4th_rev | several | - | - | -
enzymeForm_NH4t_cplx_x(1326) | 1.02472 cplx_x(1326) → enzyme_NH4t | several | - | - | -
enzymeForm_NH4t_rev_cplx_x(1326) | 1.02472 cplx_x(1326) → enzyme_NH4t_rev | several | - | - | -